Phenylalanine metabolism in an organism or community that the file does not name
Subsystem of S88_minglc_871_04-11-2021 (andreas-wagner-uzh/community-assembly-2022), a genome-scale metabolic model of an organism or community that the file does not name. It holds 12 reactions.
The model file names no subsystems; reactions are grouped by the subsystem or pathway that their identifiers have in BiGG, VMH, KEGG or MetaCyc, so a group may be only a fragment of its pathway.

reaction | equation | compartment | EC | gene rule | PMID
2,3-dihydroxyphenylpropionate dehydrogenase | NAD + cis-3-(3-carboxyethyl)-3,5-cyclohexadiene-1,2-diol -> NADH + H+ + dhpppn | cytosol | - | - | -
L-Phenylalanine:oxygen 2-oxidoreductase (decarboxylating) | O2 + L-Phenylalanine -> H2O + CO2 + 2-Phenylacetamide | cytosol | - | - | -
2-phenylacetamide amidohydrolase | H2O + 2-Phenylacetamide -> NH3 + pac | cytosol | - | - | -
rxn03783 | NADH + O2 + H+ + pac -> H2O + NAD + 2-Hydroxyphenylacetate | cytosol | - | - | -
S-Adenosyl-L-methionine:caffeoyl-CoA 3-O-methyltransferase | S-Adenosyl-L-methionine + Caffeoyl-CoA -> S-Adenosyl-homocysteine + Feruloyl-CoA | cytosol | - | - | -
phenylglyoxylyl-CoA hydrolase | H2O + Phenylglyoxylyl-CoA -> CoA + Benzoylformate | cytosol | - | - | -
Phenylglyoxylate:NAD+ oxidoreductase | NAD + CoA + Benzoylformate -> NADH + CO2 + H+ + Benzoyl-CoA | cytosol | - | - | -
rxn00970 | 2 H2O + NAD + 4-Coumarate -> NADH + Acetate + H+ + 4hbz | cytosol | - | - | -
L-Phenylalanine(L-histidine):pyruvate aminotransferase | Pyruvate + L-Phenylalanine <-> L-Alanine + phpyr | cytosol | - | - | -
L-Phenylalanine:oxygen oxidoreductase (deaminating) | H2O + O2 + L-Phenylalanine -> NH3 + H2O2 + phpyr | cytosol | - | - | -
2,3-dihydroxycinnamate 1,2-dioxygenase | O2 + dhcinnm -> hkntd | cytosol | - | - | -
L-Phenylalanine,tetrahydrobiopterin:oxygen oxidoreductase | O2 + L-Phenylalanine + Tetrahydrobiopterin -> H2O + L-Tyrosine + Dihydrobiopterin | cytosol | - | - | -